Inositol phosphate metabolism in Helicobacter pylori oki828
Subsystem of 1382926.3 (emmamglass/Bacterial_Pathogens_GENRE_Database), a genome-scale metabolic model of Helicobacter pylori oki828. It holds 3 reactions and 1 gene.
The model file names no subsystems; reactions are grouped by the subsystem or pathway that their identifiers have in BiGG, VMH, KEGG or MetaCyc, so a group may be only a fragment of its pathway.
The model names genes by KEGG entries, such as brz:CFK38_02575. These are probably homologs, not this organism's own genes.

1. D-Chiro-Inositol:Nad+ Oxidoreductase, EC 1.1.1.18, 1.1.1.369
   (+)-chiro-inositol + NAD ⇌ (2R,3R,4S,5S,6R)-2,3,4,5,6-pentahydroxycyclohexanone + NADH + H+  (cytosol)
   Genes: brz:CFK38_02575

2. CDPdiacylglycerol:myo-inositol 3-phosphatidyltransferase, EC 2.7.8.11
   L-Inositol + CDP-diacylglycerol ⇌ 1-Phosphatidyl-myo-inositol + CMP + H+  (cytosol)

3. 1-Phosphatidyl-D-myo-inositol inositolphosphohydrolase, EC 3.1.4.3, 4.6.1.13
   H2O + 1-Phosphatidyl-myo-inositol ⇌ Inositol 1-phosphate + H+ + 1,2-Diacyl-sn-glycerol  (cytosol)